C_acetobutylicum (DriesClose/Validation-PaRMMoSaHN): erythritol biosynthesis II
Organism: an organism or community that the file does not name
4 reactions and 4 genes.

1. Ethanol:NADP+ oxidoreductase (rxn00536_c0), EC 1.1.1.2
   NADP + Ethanol <=> H+ + NADPH + Acetaldehyde  (cytosol)
   Genes: BCPNCO_16855 or BCPNCO_16860 or BCPNCO_17335
   KEGG R00746; MetaNetX MNXR95726

2. Glycerol:NADP+ oxidoreductase (rxn00765_c0), EC 1.1.1.2
   NADP + Glycerol <=> H+ + NADPH + D-Glyceraldehyde  (cytosol)
   Genes: BCPNCO_10105 or BCPNCO_16855 or BCPNCO_16860 or BCPNCO_17335
   KEGG R01041; MetaNetX MNXR95711

3. indole-3-ethanol:NADP+ oxidoreductase (rxn01939_c0), EC 1.1.1.2
   NADP + Tryptophol <=> H+ + NADPH + Indoleacetaldehyde  (cytosol)
   Genes: BCPNCO_16855 or BCPNCO_16860 or BCPNCO_17335
   KEGG R02680; MetaNetX MNXR107662

4. 6-Hydroxyhexanoate:NADP+ oxidoreductase (rxn03546_c0), EC 1.1.1.2
   NADP + 6-Hydroxyhexanoate <=> H+ + NADPH + 6-Oxohexanoate  (cytosol)
   Genes: BCPNCO_16855 or BCPNCO_16860 or BCPNCO_17335
   KEGG R05231; MetaNetX MNXR109407

Genes: BCPNCO_16855, BCPNCO_16860, BCPNCO_17335, BCPNCO_10105